Arginine metabolism in Saccharomyces cerevisiae S288C
Subsystem of iTO977 (Fxe/biomodels), a genome-scale metabolic model of Saccharomyces cerevisiae S288C. It holds 18 reactions and 18 genes.

reaction | equation | compartment | EC | gene rule | PMID
Amino-acid acetyltransferase | glutamate_C5H9NO4 + acetyl-CoA_C23H38N7O17P3S → N-acetyl-L-glutamate_C7H11NO5 + coenzyme A_C21H36N7O16P3S | mitochondrion | 2.3.1.1 | ARG7 | -
Acetylglutamate kinase | N-acetyl-L-glutamate_C7H11NO5 + ATP_C10H16N5O13P3 → N-acetyl-L-gamma-glutamyl phosphate_C7H12NO8P + ADP_C10H15N5O10P2 | mitochondrion | 2.7.2.8 | ARG56 | -
N-acetyl-gamma-glutamyl-phosphate reductase | NADPH_C21H30N7O17P3 + N-acetyl-L-gamma-glutamyl phosphate_C7H12NO8P → phosphate_H3O4P + NADP(+)_C21H28N7O17P3 + N-acetyl-L-glutamate 5-semialdehyde_C7H11NO4 | mitochondrion | 1.2.1.38 | ARG56 | -
Acetylornithine aminotransferase, mitochondrial | glutamate_C5H9NO4 + N-acetyl-L-glutamate 5-semialdehyde_C7H11NO4 → N2-acetyl-L-ornithine_C7H14N2O3 + 2-oxoglutarate_C5H6O5 | mitochondrion | 2.6.1.11 | ARG8 | -
Glutamate N-acetyltransferase | N2-acetyl-L-ornithine_C7H14N2O3 + glutamate_C5H9NO4 → N-acetyl-L-glutamate_C7H11NO5 + L-ornithine_C5H12N2O2 | mitochondrion | 2.3.1.35 | ARG7 | -
Probable amidase | 4-guanidinobutanamide_C5H12N4O → NH3_H3N + 4-guanidinobutanoate_C5H11N3O2 | cytoplasm | 3.5.1.4 | AMD2 or HER2 | -
S-adenosylmethionine decarboxylase proenzyme | S-adenosyl-L-methionine_C15H22N6O5S ⇌ CO2_CO2 + S-adenosylmethioninamine_C14H23N6O3S | cytoplasm | 4.1.1.50 | SPE2 | -
Carbamoyl-phosphate synthase arginine-specific large chain | L-glutamine_C5H10N2O3 + CO2_CO2 + 2 ATP_C10H16N5O13P3 → carbamoyl phosphate_CH4NO5P + L-glutamate_C5H9NO4 + phosphate_H3O4P + 2 ADP_C10H15N5O10P2 | cytoplasm | 6.3.5.5 | URA2 or (CPA2 and CPA1) | -
Ornithine carbamoyltransferase | L-ornithine_C5H12N2O2 + carbamoyl phosphate_CH4NO5P → L-citrulline_C6H13N3O3 + phosphate_H3O4P | cytoplasm | 2.1.3.3 | ARG3 | -
Argininosuccinate synthase | L-citrulline_C6H13N3O3 + L-aspartate_C4H7NO4 + ATP_C10H16N5O13P3 ⇌ diphosphate_H4O7P2 + AMP_C10H14N5O7P + N-(L-arginino)succinate_C10H18N4O6 | cytoplasm | 6.3.4.5 | ARG1 | -
Argininosuccinate lyase | N-(L-arginino)succinate_C10H18N4O6 ⇌ L-arginine_C6H14N4O2 + fumarate_C4H4O4 | cytoplasm | 4.3.2.1 | ARG4 | -
Arginase | L-arginine_C6H14N4O2 → L-ornithine_C5H12N2O2 + urea_CH4N2O | cytoplasm | 3.5.3.1 | CAR1 | -
Ornithine aminotransferase | 2-oxoglutarate_C5H6O5 + L-ornithine_C5H12N2O2 → L-glutamate_C5H9NO4 + L-glutamate 5-semialdehyde_C5H9NO3 | cytoplasm | 2.6.1.13 | CAR2 | -
Ornithine decarboxylase | L-ornithine_C5H12N2O2 → CO2_CO2 + putrescine_C4H12N2 | cytoplasm | 4.1.1.17 | SPE1 | -
Glutamine-dependent carbamoyl-phosphate synthase | L-glutamine_C5H10N2O3 + CO2_CO2 + 2 ATP_C10H16N5O13P3 → carbamoyl phosphate_CH4NO5P + L-glutamate_C5H9NO4 + phosphate_H3O4P + 2 ADP_C10H15N5O10P2 | cytoplasm | 6.3.5.5 | - | -
Spermidine synthase | S-adenosyl-L-methionine_C15H22N6O5S + putrescine_C4H12N2 → spermidine_C7H19N3 + 5'-S-methyl-5'-thioadenosine_C11H15N5O3S | cytoplasm | 2.5.1.16 | SPE3 | - Closed in the default model.
Deoxyhypusine synthase | ubiquinone-9_C54H82O4 [mitochondrion] + spermidine_C7H19N3 [cytoplasm] → ubiquinol [mitochondrion] + trimethylenediamine_C3H10N2 [cytoplasm] | several | 2.5.1.46 | DYS1 | -
Spermine synthase | spermidine_C7H19N3 + S-adenosylmethioninamine_C14H23N6O3S → spermine_C10H26N4 + 5'-S-methyl-5'-thioadenosine_C11H15N5O3S | cytoplasm | 2.5.1.22 | SPE4 | -

Genes: ARG7, DYS1, AMD2, HER2, CAR2, CAR1, URA2, CPA2, CPA1, ARG56, ARG8, ARG3, ARG4, ARG1, SPE1, SPE2, SPE3, SPE4